161 (emmaatlls/git_repository_emma): Vitamin B6 metabolism
Organism: an organism or community that the file does not name
3 reactions and 2 genes.
The model file names no subsystems; reactions are grouped by the subsystem or pathway that their identifiers have in BiGG, VMH, KEGG or MetaCyc, so a group may be only a fragment of its pathway.

reaction | equation | compartment | EC | gene rule | PMID
Pyridoxamine-pyruvic transaminase | Pyridoxamine + Pyruvate ⇌ L-Alanine + Pyridoxal | cytosol | - | - | -
Pyridoxine:NADP+ 4-oxidoreductase | H+ + NADPH + Pyridoxal → NADP+ + Pyridoxine | cytosol | 1.1.1.65 | JKJGDJ_03860 | -
Pyridoxine oxidase | O2 + Pyridoxine → Hydrogen peroxide + Pyridoxal | cytosol | 1.1.3.12, 1.4.3.5 | JKJGDJ_00752 | -